Steroid hormone biosynthesis in Mycobacterium genavense ATCC 51234
Subsystem of 1408452.3 (emmamglass/ProbioticsAndWomensHealth), a genome-scale metabolic model of Mycobacterium genavense ATCC 51234. It holds 15 reactions and 14 genes.
The model file names no subsystems; reactions are grouped by the subsystem or pathway that their identifiers have in BiGG, VMH, KEGG or MetaCyc, so a group may be only a fragment of its pathway.
The model names genes by KEGG entries, such as mfj:MFLOJ_31740. These are probably homologs, not this organism's own genes.

reaction | equation | compartment | EC | gene rule | PMID
rxn03304_c: Cortol:NAD+ oxidoreductase | Cortol + NAD <-> Urocortisol + NADH + H+ | cytosol | 1.1.1.53 | mfj:MFLOJ_31740 or cuu:BKK79_02765 or pmad:BAY61_17870 or nca:Noca_2813 or mshg:MSG_00321 or nfa:NFA_33550 | -
rxn03301_c: Cortolone:NAD+ oxidoreductase | Cortolone + NAD <-> Urocortisone + NADH + H+ | cytosol | 1.1.1.53 | mfj:MFLOJ_31740 or cuu:BKK79_02765 or pmad:BAY61_17870 or nca:Noca_2813 or mshg:MSG_00321 or nfa:NFA_33550 | -
rxn03313_c: 3Alpha,20Alpha,21-Trihydroxy-5Beta-Pregnane-11-One:Nad+ Oxidoreductase | 3alpha,20alpha,21-Trihydroxy-5beta-pregnane-11-one + NAD <-> 5beta-Pregnane-3alpha,21-diol-11,20-dione + NADH + H+ | cytosol | 1.1.1.53 | mfj:MFLOJ_31740 or cuu:BKK79_02765 or pmad:BAY61_17870 or nca:Noca_2813 or mshg:MSG_00321 or nfa:NFA_33550 | -
rxn03316_c: Pregnanediol:NAD+ oxidoreductase | Diol + NAD <-> 3alpha-Hydroxy-5beta-pregnane-20-one + NADH + H+ | cytosol | 1.1.1.53 | mfj:MFLOJ_31740 or cuu:BKK79_02765 or pmad:BAY61_17870 or nca:Noca_2813 or mshg:MSG_00321 or nfa:NFA_33550 | -
rxn03260_c: rxn03260 | 2-OH-Estradiol + S-Adenosyl-L-methionine <-> 2-Methoxyestradiol-17beta + S-Adenosyl-homocysteine + H+ | cytosol | 2.1.1.6 | mxe:MYXE_26640 or mchi:AN480_15215 | -
rxn03258_c: S-Adenosyl-L-Methionine:2-Hydroxyestrone O-Methyltransferase | 2-Hydroxyestrone + S-Adenosyl-L-methionine <-> 2-Methoxyestrone + S-Adenosyl-homocysteine + H+ | cytosol | 2.1.1.6 | mxe:MYXE_26640 or mchi:AN480_15215 | -
rxn03317_c: 11-Deoxycortisol delta5-delat4-isomerase | Cortodoxone + NADH + H+ <-> 17alpha,21-Dihydroxypregnenolone + NAD | cytosol | 1.1.1.145, 5.3.3.1 | mfj:MFLOJ_41130 or ams:AMIS_34110 or mfj:MFLOJ_49700 or mfj:MFLOJ_41750 | -
rxn01337_c: 3Beta-Hydroxyandrost-5-En-17-One:Nad+ 3-Oxidoreductase/Delta5-Delta-4 Isomerase | DHA + NAD <-> Androstenedione + NADH + H+ | cytosol | 1.1.1.145, 5.3.3.1 | mfj:MFLOJ_41130 or ams:AMIS_34110 or mfj:MFLOJ_49700 or mfj:MFLOJ_41750 | -
rxn01809_c: Testosterone delta5-delat4-isomerase | Testosterone + NADH + H+ <-> Androstenediol + NAD | cytosol | 1.1.1.145, 5.3.3.1 | mfj:MFLOJ_41130 or ams:AMIS_34110 or mfj:MFLOJ_49700 or mfj:MFLOJ_41750 | -
rxn03198_c: 16alpha-Hydroxyandrost-4-ene-3,17-dione delta5-delat4-isomerase | 4-Androsten-16alpha-ol-3,17-dione + NADH + H+ <-> 16alpha-Hydroxydehydroepiandrosterone + NAD | cytosol | 1.1.1.145, 5.3.3.1 | mfj:MFLOJ_41130 or ams:AMIS_34110 or mfj:MFLOJ_49700 or mfj:MFLOJ_41750 | -
rxn01586_c: Pregnenolone:NAD+ 3-oxidoreductase | Pregnenolone + NAD <-> Progesterone + NADH + H+ | cytosol | 1.1.1.145, 5.3.3.1 | mfj:MFLOJ_41130 or ams:AMIS_34110 or mfj:MFLOJ_49700 or mfj:MFLOJ_41750 | -
rxn02038_c: Cortisol delta5-delat4-isomerase | Cortisol + NADH + H+ <-> 11beta,17alpha,21-Trihydroxypregnenolone + NAD | cytosol | 1.1.1.145, 5.3.3.1 | mfj:MFLOJ_41130 or ams:AMIS_34110 or mfj:MFLOJ_49700 or mfj:MFLOJ_41750 | -
rxn02905_c: 21-Hydroxypregnenolone:NAD+ 3-oxidoreductase | 21-Hydroxypregnenolone + NAD <-> DOC + NADH + H+ | cytosol | 1.1.1.145, 5.3.3.1 | mfj:MFLOJ_41130 or ams:AMIS_34110 or mfj:MFLOJ_49700 or mfj:MFLOJ_41750 | -
rxn02385_c: 17alpha-Hydroxypregnenolone:NAD+ 3-oxidoreductase | 17alpha-Hydroxypregnenolone + NAD <-> 17alpha-Hydroxyprogesterone + NADH + H+ | cytosol | 1.1.1.145, 5.3.3.1 | mfj:MFLOJ_41130 or ams:AMIS_34110 or mfj:MFLOJ_49700 or mfj:MFLOJ_41750 | -
rxn02798_c: Estrone 3-sulfate sulfohydrolase | Estrone 3-sulfate + H2O -> Estrone + Sulfate + H+ | cytosol | 3.1.6.1, 3.1.6.2 | phh:AFB00_17025 or phh:AFB00_28850 | -

Genes: mfj:MFLOJ_31740, cuu:BKK79_02765, pmad:BAY61_17870, nca:Noca_2813, mshg:MSG_00321, nfa:NFA_33550, mxe:MYXE_26640, mchi:AN480_15215, mfj:MFLOJ_41130, ams:AMIS_34110, mfj:MFLOJ_49700, mfj:MFLOJ_41750, phh:AFB00_17025, phh:AFB00_28850